One subsystem of GCA_000012845.1 (dienerlab/2026_strain_course), a genome-scale metabolic model of an organism or community that the file does not name: 12 reactions and 1 gene.

- ATP + 2'-Deoxy-5-hydroxymethylcytidine-5'-diphosphate <-> ADP + 2'-Deoxy-5-hydroxymethylcytidine-5'-triphosphate in the cytosol. ATP:2'-deoxy-5-hydroxymethylcytidine-5'-diphosphate phosphotransferase (EC 2.7.4.6), encoded by CP000140_1_1603.
- ATP + UDP <-> ADP + UTP in the cytosol. ATP:UDP phosphotransferase (EC 2.7.4.6), encoded by CP000140_1_1603.
- ATP + GDP <-> ADP + GTP in the cytosol. ATP:GDP phosphotransferase (EC 2.7.4.6), encoded by CP000140_1_1603.
- ATP + NDP <-> ADP + NTP in the cytosol. ATP:nucleoside-diphosphate phosphotransferase (EC 2.7.4.6), encoded by CP000140_1_1603.
- ATP + CDP <-> ADP + CTP in the cytosol. ATP:CDP phosphotransferase (EC 2.7.4.6), encoded by CP000140_1_1603.
- ATP + IDP <-> ADP + ITP in the cytosol. ATP:IDP phosphotransferase (EC 2.7.4.6), encoded by CP000140_1_1603.
- ATP + dADP <-> ADP + dATP in the cytosol. ATP:dADP phosphotransferase (EC 2.7.4.6), encoded by CP000140_1_1603.
- ATP + dGDP <-> ADP + dGTP in the cytosol. ATP:dGDP phosphotransferase (EC 2.7.4.6), encoded by CP000140_1_1603.
- ATP + dTDP <-> ADP + TTP in the cytosol. ATP:dTDP phosphotransferase (EC 2.7.4.6), encoded by CP000140_1_1603.
- ATP + dCDP <-> ADP + dCTP in the cytosol. ATP:dCDP phosphotransferase (EC 2.7.4.6), encoded by CP000140_1_1603.
- ATP + dUDP <-> ADP + dUTP in the cytosol. ATP:dUDP phosphotransferase (EC 2.7.4.6), encoded by CP000140_1_1603.
- ATP + dIDP <-> ADP + dITP in the cytosol. ATP:dIDP phosphotransferase (EC 2.7.4.6), encoded by CP000140_1_1603.

Subsystem: adenosine deoxyribonucleotides de novo biosynthesis